Terpenoid backbone biosynthesis in Streptococcus suis (strain GZ1)
Subsystem of Path2Models BMID000000142704, a genome-scale metabolic model of Streptococcus suis (strain GZ1). It holds 13 reactions and 10 genes.
The model assigns no subsystems; reactions are grouped by the KEGG pathway of their KEGG reaction, so a group may be only a fragment of its pathway. Arrows are two-way because the pipeline did not curate directions.

- H(+) + CoA + (3S)-3-hydroxy-3-methylglutaryl-CoA(5-) <-> acetoacetyl-CoA(4-) + H2O + acetyl-CoA(4-) in the intracellular. acetyl-CoA:acetoacetyl-CoA C-acetyltransferase (thioester-hydrolysing, carboxymethyl-forming) (EC 2.3.3.10, 4.1.3.5), encoded by SSGZ1_1473.
- CoA + acetoacetyl-CoA(4-) <-> 2 acetyl-CoA(4-) in the intracellular. Acetyl-CoA:acetyl-CoA C-acetyltransferase (EC 2.3.1.16, 2.3.1.9), encoded by SSGZ1_1472.
- 2 H(+) + 2 NADH(2-) + (3S)-3-hydroxy-3-methylglutaryl-CoA(5-) <-> CoA + (R)-mevalonate + 2 NAD(+) in the intracellular. (R)-Mevalonate:NAD+ oxidoreductase (CoA-acetylating) (EC 1.1.1.88), encoded by SSGZ1_1474.
- H(+) + (R)-5-phosphonatomevalonate(3-) + ADP <-> ATP + (R)-mevalonate in the intracellular. ATP:(R)-mevalonate 5-phosphotransferase (EC 2.7.1.36), encoded by SSGZ1_0265.
- 2 H(+) + (3S)-3-hydroxy-3-methylglutaryl-CoA(5-) + 2 NADPH <-> CoA + (R)-mevalonate + 2 NADP(+) in the intracellular. (R)-Mevalonate:NADP+ oxidoreductase (CoA acylating) (EC 1.1.1.34), encoded by SSGZ1_1474.
- Dimethylallyl diphosphate <-> Isopentenyl diphosphate in the intracellular. Isopentenyl-diphosphate delta3-delta2-isomerase (EC 5.3.3.2), encoded by SSGZ1_0268.
- H(+) + CO(2) + ADP + Isopentenyl diphosphate + phosphate <-> ATP + (R)-Mevalonate-5-diphosphate in the intracellular. ATP:(R)-5-diphosphomevalonate carboxy-lyase (adding ATP; isopentenyl-diphosphate-forming) (EC 4.1.1.33), encoded by SSGZ1_0266.
- (R)-Mevalonate-5-diphosphate + ADP <-> H(+) + ATP + (R)-5-phosphonatomevalonate(3-) in the intracellular. ATP:(R)-5-phosphomevalonate phosphotransferase (EC 2.7.4.2), encoded by SSGZ1_0267.
- Dimethylallyl diphosphate + Isopentenyl diphosphate <-> Geranyl diphosphate + diphosphate(3-) in the intracellular. GPPSYN-RXN (EC 2.5.1.1, 2.5.1.10, 2.5.1.29), encoded by SSGZ1_1485.
- Geranyl diphosphate + Isopentenyl diphosphate <-> diphosphate(3-) + Farnesyl diphosphate in the intracellular. Geranyl-diphosphate:isopentenyl-diphosphate geranyltrans-transferase (EC 2.5.1.1, 2.5.1.10, 2.5.1.29), encoded by SSGZ1_1485.
- Farnesyl diphosphate + 8 Isopentenyl diphosphate <-> 8 diphosphate(3-) + Undecaprenyl diphosphate in the intracellular. (2E,6E)-farnesyl-diphosphate:isopentenyl-diphosphate cistransferase (adding 8 isopentenyl units) (EC 2.5.1.31), encoded by SSGZ1_1778.
- Farnesyl diphosphate + Isopentenyl diphosphate <-> diphosphate(3-) + Geranylgeranyl diphosphate in the intracellular. trans,trans-Farnesyl-diphosphate:isopentenyl-diphosphate farnesyltranstransferase (EC 2.5.1.29), encoded by SSGZ1_1485.
- Farnesyl diphosphate + 4 Isopentenyl diphosphate <-> 4 diphosphate(3-) + all-trans-Heptaprenyl diphosphate in the intracellular. (2E,6E)-farnesyl-diphosphate:isopentenyl-diphosphate farnesyltranstransferase (adding 4 isopentenyl units) (EC 2.5.1.30), encoded by SSGZ1_1582.